Nitrogen metabolism in Arabidopsis thaliana
Subsystem of Model Exported from COBRA Toolbox (emilpaulitz/PCM), a genome-scale metabolic model of Arabidopsis thaliana. It holds 8 reactions and 6 genes.

reaction | equation | compartment | EC | gene rule | PMID
R01395: ATP:carbamate phosphotransferase | Adenosine 5-triphosphate + Carbamate <-> Adenosine 5-diphosphate + H+, proton + Carbamoyl phosphate | chloroplast | 6.3.5.5 | lcl_JAAGAX010000010.1_prot_KAF2300535.1_193 or lcl_JAAGAX010000018.1_prot_KAF2284358.1_1852 | -
R00021: L-glutamate:ferredoxin oxidoreductase (transaminating) | alpha-Ketoglutarate, 2-Oxoglutarate + Glutamine + 2 H+, proton + 2 Reduced ferredoxin -> 2 Glutamate + 2 Oxidized ferredoxin | chloroplast | 1.4.7.1 | lcl_JAAGAX010000006.1_prot_KAF2312136.1_1760 | -
R00248: L-glutamate:NADP+ oxidoreductase (deaminating) | H2O, water + NADP+ + Glutamate <-> NADPH + Ammonia + alpha-Ketoglutarate, 2-Oxoglutarate + H+, proton | chloroplast | 1.4.1.13, 1.4.1.3, 1.4.1.4 | P28998 | -
R00093: L-glutamate:NAD+ oxidoreductase (transaminating) | NADH + alpha-Ketoglutarate, 2-Oxoglutarate + Glutamine + H+, proton -> NAD+ + 2 Glutamate | chloroplast | 1.4.1.14 | lcl_JAAGAX010000006.1_prot_KAF2312136.1_1760 | -
R00243: L-glutamate:NAD+ oxidoreductase (deaminating) | H2O, water + NAD+ + Glutamate <-> NADH + Ammonia + alpha-Ketoglutarate, 2-Oxoglutarate + H+, proton | chloroplast | 1.4.1.14, 1.4.1.2, 1.4.1.3 | GLT1 | -
R00114: L-glutamate:NADP+ oxidoreductase (transaminating) | NADPH + alpha-Ketoglutarate, 2-Oxoglutarate + Glutamine + H+, proton -> NADP+ + 2 Glutamate | chloroplast | 1.4.1.13 | lcl_JAAGAX010000006.1_prot_KAF2312136.1_1760 | -
R10092: carbonate hydro-lyase (carbon-dioxide-forming) | H+, proton + Bicarbonate <-> H2O, water + CO2, carbon dioxide | chloroplast | 4.2.1.1 | - | -
R00149: carbon-dioxide:ammonia ligase (ADP-forming,carbamate-phosphorylating) | H2O, water + 2 Adenosine 5-triphosphate + CO2, carbon dioxide + Ammonia -> 2 Adenosine 5-diphosphate + Orthophosphate + 3 H+, proton + Carbamoyl phosphate | chloroplast | 6.3.4.16 | CARB | -